One subsystem of . (ModelSEED/MicrobiomeNotebooks), a genome-scale metabolic model of Hungatella hathewayi DSM 13479: 11 reactions and 12 genes.
The model file names no subsystems; reactions are grouped by the subsystem or pathway that their identifiers have in BiGG, VMH, KEGG or MetaCyc, so a group may be only a fragment of its pathway.

- NADP + 5-Methyltetrahydrofolate <-> NADPH + H+ + 5-10-Methylenetetrahydrofolate in the cytosol. 5-methyltetrahydrofolate:NADP+ oxidoreductase (EC 1.5.1.20), encoded by AJJCMD_09555 or AJJCMD_11960 or AJJCMD_27900.
- NADP + 5-10-Methylenetetrahydrofolate <-> NADPH + 5-10-Methenyltetrahydrofolate in the cytosol. 5,10-methylenetetrahydrofolate:NADP+ oxidoreductase (EC 1.5.1.5), encoded by AJJCMD_23945.
- H2O + 5-10-Methenyltetrahydrofolate <-> H+ + 10-Formyltetrahydrofolate in the cytosol. 5,10-Methenyltetrahydrofolate 5-hydrolase(decyclizing) (EC 3.5.4.9), encoded by AJJCMD_23945.
- NH3 + 5-10-Methenyltetrahydrofolate -> 2 H+ + 5-Formiminotetrahydrofolate in the cytosol. 5-Formiminotetrahydrofolate ammonia-lyase (cyclizing) (EC 4.3.1.4), encoded by AJJCMD_23950.
- 2 H+ + Tetrahydrofolate + N-Formyl-GAR <-> H2O + 5-10-Methenyltetrahydrofolate + GAR in the cytosol. rxn03005 (EC 2.1.2.2), encoded by AJJCMD_19305.
- H2O + 5-10-Methenyltetrahydrofolate <-> H+ + 5-Formyltetrahydrofolate in the cytosol. S-Aminomethyldihydrolipoylprotein:(6S)-tetrahydrofolate aminomethyltransferase (ammonia-forming) (EC 2.1.2.10), encoded by AJJCMD_04710.
- ATP + 5-Formyltetrahydrofolate -> ADP + Phosphate + 5-10-Methenyltetrahydrofolate in the cytosol. 5-Formyltetrahydrofolate cyclo-ligase (ADP-forming) (EC 6.3.3.2), encoded by AJJCMD_15095.
- NAD + 5-Methyltetrahydrofolate <-> NADH + H+ + 5-10-Methylenetetrahydrofolate in the cytosol. 5-methyltetrahydrofolate:NAD+ oxidoreductase (EC 1.5.1.20), encoded by AJJCMD_09555 or AJJCMD_11960 or AJJCMD_27900.
- ATP + Formate + Tetrahydrofolate -> ADP + Phosphate + 10-Formyltetrahydrofolate in the cytosol. Formate:tetrahydrofolate ligase (ADP-forming) (EC 6.3.4.3), encoded by AJJCMD_15455.
- NADP + Tetrahydrofolate <-> NADPH + H+ + Dihydrofolate in the cytosol. 5,6,7,8-Tetrahydrofolate:NADP+ oxidoreductase (EC 1.5.1.3), encoded by AJJCMD_08780 or AJJCMD_08790 or AJJCMD_23270.
- NADP + Dihydrofolate <-> NADPH + H+ + Folate in the cytosol. Dihydrofolate:NADP+ oxidoreductase (EC 1.5.1.3), encoded by AJJCMD_08780 or AJJCMD_08790 or AJJCMD_23270.

Genes: AJJCMD_09555, AJJCMD_11960, AJJCMD_27900, AJJCMD_23945, AJJCMD_23950, AJJCMD_15095, AJJCMD_15455, AJJCMD_19305, AJJCMD_04710, AJJCMD_08780, AJJCMD_08790, AJJCMD_23270

Subsystem: One carbon pool by folate